One subsystem of Path2Models BMID000000140323, a genome-scale metabolic model of Mycoplasma pulmonis (strain UAB CTIP): 7 reactions and 4 genes.
The model assigns no subsystems; reactions are grouped by the KEGG pathway of their KEGG reaction, so a group may be only a fragment of its pathway. Arrows are two-way because the pipeline did not curate directions.

1. ATP:dephospho-CoA 3'-phosphotransferase, EC 2.7.1.24
   H(+) + CoA + ADP ⇌ ATP + 3'-dephospho-CoA(2-)  (intracellular)
   Genes: MYPU_7210

2. ATP:pantetheine-4'-phosphate adenylyltransferase, EC 2.7.7.3
   H(+) + ATP + D-pantetheine 4'-phosphate ⇌ diphosphate(3-) + 3'-dephospho-CoA(2-)  (intracellular)
   Genes: MYPU_0970

3. Dephospho-CoA nucleotidohydrolase, EC 3.6.1.9
   H2O + 3'-dephospho-CoA(2-) ⇌ 2 H(+) + AMP + D-pantetheine 4'-phosphate  (intracellular)
   Genes: MYPU_0970

4. ATP:pantothenate 4'-phosphotransferase, EC 2.7.1.33, 2.7.1.34
   H(+) + D-pantetheine 4'-phosphate + ADP ⇌ pantetheine + ATP  (intracellular)
   Genes: MYPU_4730

5. CoA:apo-[acyl-carrier-protein] pantetheinephosphotransferase, EC 2.7.8.-, 2.7.8.7
   CoA + apo-[acyl-carrier protein] ⇌ adenosine 3',5'-bisphosphate + holo-[acyl-carrier protein]  (intracellular)
   Genes: MYPU_1130

6. ATP:pantothenate 4'-phosphotransferase, EC 2.7.1.33
   H(+) + N-[(R)-4-phosphonatopantothenoyl]-L-cysteinate + ADP ⇌ ATP + N-[(R)-pantothenoyl]-L-cysteinate  (intracellular)
   Genes: MYPU_4730

7. ATP:pantothenate 4'-phosphotransferase, EC 2.7.1.33
   H(+) + (R)-4'-phosphopantothenate + ADP ⇌ ATP + (R)-pantothenate  (intracellular)
   Genes: MYPU_4730

Genes: MYPU_7210, MYPU_1130, MYPU_4730, MYPU_0970

Subsystem: Pantothenate and CoA biosynthesis